A KEGG organism pathway
Organism: Staphylococcus aureus subsp. aureus 71193 (MSSA) (Prokaryotes > Bacteria > Bacilli > Staphylococcus)
The steps and any description are KEGG's general ones. This genome's genes are matched to them by orthology.

[Reaction sequence 1]
1. L-Ornithine <=> L-Glutamate 5-semialdehyde. L-Ornithine + 2-Oxoglutarate <=> L-Glutamate 5-semialdehyde + L-Glutamate (R00667, EC 2.6.1.13). Catalysed by ornithine--oxo-acid transaminase: ST398NM01_0200, ST398NM01_0940.
2. L-Glutamate 5-semialdehyde <=> (S)-1-Pyrroline-5-carboxylate. L-Glutamate 5-semialdehyde <=> (S)-1-Pyrroline-5-carboxylate + H2O (R03314). Non-enzymatic.
3. (S)-1-Pyrroline-5-carboxylate <=> L-Proline. L-Proline + NAD+ <=> (S)-1-Pyrroline-5-carboxylate + NADH + H+ (R01248, EC 1.5.1.2). Catalysed by pyrroline-5-carboxylate reductase: ST398NM01_1569. Alternatively: L-Proline + NADP+ <=> (S)-1-Pyrroline-5-carboxylate + NADPH + H+ (R01251, EC 1.5.1.2). Catalysed by pyrroline-5-carboxylate reductase: ST398NM01_1569.
4. L-Proline => (S)-1-Pyrroline-5-carboxylate. L-Proline + Quinone <=> (S)-1-Pyrroline-5-carboxylate + Hydroquinone (R01253, EC 1.5.5.2). Catalysed by proline dehydrogenase: ST398NM01_1818.

[Further reactions]
* N4-Acetylaminobutanal => 4-Acetamidobutanoate. N4-Acetylaminobutanal + NAD+ + H2O <=> 4-Acetamidobutanoate + NADH + H+ (R05050, EC 1.2.1.3). Catalysed by aldehyde dehydrogenase (NAD+): ST398NM01_0181, ST398NM01_2164.
* L-Glutamate 5-semialdehyde => L-Glutamate. L-Glutamate 5-semialdehyde + NADP+ + H2O <=> L-Glutamate + NADPH + H+ (R13148, EC 1.2.1.88). Catalysed by 1-pyrroline-5-carboxylate dehydrogenase: ST398NM01_2605.
* L-Arginine => L-Ornithine. L-Arginine + H2O <=> L-Ornithine + Urea (R00551, EC 3.5.3.1). Catalysed by arginase: ST398NM01_2219.
* N(omega)-Hydroxyarginine => Nitric oxide. 2 N(omega)-Hydroxyarginine + Reduced flavodoxin + 2 Oxygen <=> 2 L-Citrulline + 2 Nitric oxide + Oxidized flavodoxin + 2 H2O (R11713, EC 1.14.14.47). Catalysed by nitric-oxide synthase, bacterial: ST398NM01_2009.
* L-Arginine => N(omega)-Hydroxyarginine. 2 L-Arginine + 2 Reduced flavodoxin + 2 Oxygen <=> 2 N(omega)-Hydroxyarginine + 2 Oxidized flavodoxin + 2 H2O (R11712, EC 1.14.14.47). Catalysed by nitric-oxide synthase, bacterial: ST398NM01_2009.
* 4-Aminobutyraldehyde => 4-Aminobutanoate. 4-Aminobutyraldehyde + NADP+ + H2O <=> 4-Aminobutanoate + NADPH + H+ (R01986, EC 1.2.1.3). Catalysed by aldehyde dehydrogenase (NAD+): ST398NM01_0181, ST398NM01_2164.
* 4-Aminobutyraldehyde => 4-Aminobutanoate. 4-Aminobutyraldehyde + NAD+ + H2O <=> 4-Aminobutanoate + NADH + H+ (R02549, EC 1.2.1.3). Catalysed by aldehyde dehydrogenase (NAD+): ST398NM01_0181, ST398NM01_2164.
* L-Glutamate 5-semialdehyde => L-Glutamate. L-Glutamate 5-semialdehyde + NAD+ + H2O <=> L-Glutamate + NADH + H+ (R00245, EC 1.2.1.88). Catalysed by 1-pyrroline-5-carboxylate dehydrogenase: ST398NM01_2605.
* (S)-1-Pyrroline-5-carboxylate => L-Glutamate. (S)-1-Pyrroline-5-carboxylate + NAD+ + 2 H2O <=> L-Glutamate + NADH + H+ (R00707, EC 1.2.1.88). Catalysed by 1-pyrroline-5-carboxylate dehydrogenase: ST398NM01_2605.
* L-1-Pyrroline-3-hydroxy-5-carboxylate => Hydroxyproline. Hydroxyproline + NAD+ <=> L-1-Pyrroline-3-hydroxy-5-carboxylate + NADH + H+ (R03291, EC 1.5.1.2). Catalysed by pyrroline-5-carboxylate reductase: ST398NM01_1569.
* L-1-Pyrroline-3-hydroxy-5-carboxylate => Hydroxyproline. Hydroxyproline + NADP+ <=> L-1-Pyrroline-3-hydroxy-5-carboxylate + NADPH + H+ (R03293, EC 1.5.1.2). Catalysed by pyrroline-5-carboxylate reductase: ST398NM01_1569.
* L-4-Hydroxyglutamate semialdehyde => L-erythro-4-Hydroxyglutamate. L-erythro-4-Hydroxyglutamate + NADH + H+ <=> L-4-Hydroxyglutamate semialdehyde + NAD+ + H2O (R05051, EC 1.2.1.88). Catalysed by 1-pyrroline-5-carboxylate dehydrogenase: ST398NM01_2605.
* L-erythro-4-Hydroxyglutamate => (4R)-4-Hydroxy-2-oxoglutarate. D-Aspartate + (4R)-4-Hydroxy-2-oxoglutarate <=> Oxaloacetate + L-erythro-4-Hydroxyglutamate (R05053, EC 2.6.1.21). Catalysed by D-alanine transaminase: ST398NM01_1803.
* L-1-Pyrroline-3-hydroxy-5-carboxylate => L-erythro-4-Hydroxyglutamate. L-1-Pyrroline-3-hydroxy-5-carboxylate + NAD+ + 2 H2O <=> L-erythro-4-Hydroxyglutamate + NADH + H+ (R04444, EC 1.2.1.88). Catalysed by 1-pyrroline-5-carboxylate dehydrogenase: ST398NM01_2605.
* L-1-Pyrroline-3-hydroxy-5-carboxylate => L-erythro-4-Hydroxyglutamate. L-1-Pyrroline-3-hydroxy-5-carboxylate + NADP+ + 2 H2O <=> L-erythro-4-Hydroxyglutamate + NADPH + H+ (R04445, EC 1.2.1.88). Catalysed by 1-pyrroline-5-carboxylate dehydrogenase: ST398NM01_2605.

This pathway is Arginine and proline metabolism - Staphylococcus aureus subsp. aureus 71193 (MSSA).
KEGG pathway sud00330
Class: Metabolism > Amino acid metabolism

[Modules complete in this genome]
* Proline degradation, proline => glutamate (M00970)
* Proline metabolism (M00972)
